One subsystem of Path2Models BMID000000140567, a genome-scale metabolic model of Mycoplasma hyopneumoniae (strain 232): 11 reactions and 11 genes.
The model assigns no subsystems; reactions are grouped by the KEGG pathway of their KEGG reaction, so a group may be only a fragment of its pathway. Arrows are two-way because the pipeline did not curate directions.

1. N-Acetyl-D-glucosamine-6-phosphate amidohydrolase, EC 3.5.1.25
   H2O + N-acetyl-D-glucosamine 6-phosphate <=> acetate + 2-ammonio-2-deoxy-D-glucopyranose 6-phosphate(1-)  (intracellular)
   Genes: mhp588 or MetaCyc_GH8B_611_MONOMER
   KEGG R02059

2. D-glucosamine-6-phosphate aminohydrolase (ketol isomerizing), EC 3.5.99.6
   H2O + 2-ammonio-2-deoxy-D-glucopyranose 6-phosphate(1-) <=> NH4(+) + beta-D-fructofuranose 6-phosphate(2-)  (intracellular)
   Genes: mhp591 or MetaCyc_GH8B_614_MONOMER
   KEGG R00765

3. alpha-D-Glucose 6-phosphate ketol-isomerase, EC 5.3.1.9
   beta-D-fructofuranose 6-phosphate(2-) <=> alpha-D-glucose 6-phosphate(2-)  (intracellular)
   Genes: mhp548 or MetaCyc_GH8B_572_MONOMER
   KEGG R02740

4. Protein-N(pai)-phosphohistidine:sugar N(pai)-phosphotransferase, EC 2.7.1.69
   2 H(+) + alpha-D-glucose 6-phosphate(2-) + Protein histidine <=> D-glucopyranose + Protein N(pi)-phospho-L-histidine  (intracellular)
   Genes: mhp629
   KEGG R02738

5. Protein-N(pai)-phosphohistidine:sugar N(pai)-phosphotransferase, EC 2.7.1.69
   2 H(+) + N-acetyl-beta-muramate 6-phosphate + Protein histidine <=> N-acetylmuramate + Protein N(pi)-phospho-L-histidine  (intracellular)
   Genes: mhp629
   KEGG R08559

6. Protein-N(pai)-phosphohistidine:sugar N(pai)-phosphotransferase, EC 2.7.1.69
   2 H(+) + N-acetyl-D-glucosamine 6-phosphate + Protein histidine <=> N-acetyl-D-glucosamine + Protein N(pi)-phospho-L-histidine  (intracellular)
   Genes: mhp590
   KEGG R05199

7. ATP:alpha-D-glucose 6-phosphotransferase, EC 2.7.1.1, 2.7.1.2
   H(+) + alpha-D-glucose 6-phosphate(2-) + ADP <=> ATP + alpha-D-glucose  (intracellular)
   Genes: mhp515
   KEGG R01786

8. Polyphosphate:D-glucose 6-phosphotransferase, EC 2.7.1.63
   an oligophosphate + alpha-D-glucose <=> an oligophosphate + alpha-D-glucose 6-phosphate(2-)  (intracellular)
   Genes: mhp515
   KEGG R02189

9. D-mannose-6-phosphate aldose-ketose-isomerase, EC 5.3.1.8
   beta-D-fructofuranose 6-phosphate(2-) <=> D-mannopyranose 6-phosphate(2-)  (intracellular)
   Genes: mhp492 or MetaCyc_GH8B_517_MONOMER
   KEGG R00772, R01819

10. L-glutamine:D-fructose-6-phosphate isomerase (deaminating), EC 2.6.1.16
   L-glutamine zwitterion + beta-D-fructofuranose 6-phosphate(2-) <=> 2-ammonio-2-deoxy-D-glucopyranose 6-phosphate(1-) + L-glutamate  (intracellular)
   Genes: mhp591
   KEGG R00768

11. acetyl-CoA:D-glucosamine-6-phosphate N-acetyltransferase, EC 2.3.1.4
   H(+) + CoA + N-acetyl-D-glucosamine 6-phosphate <=> acetyl-CoA(4-) + 2-ammonio-2-deoxy-D-glucopyranose 6-phosphate(1-)  (intracellular)
   Genes: mhp588
   KEGG R02058

Genes: mhp629, mhp548, MetaCyc_GH8B_572_MONOMER, mhp515, mhp492, MetaCyc_GH8B_517_MONOMER, mhp591, MetaCyc_GH8B_614_MONOMER, mhp588, MetaCyc_GH8B_611_MONOMER, mhp590

Subsystem: Amino sugar and nucleotide sugar metabolism